Pathway: Glycerolipid metabolism - Paenibacillus sp. FSL H7-0357
KEGG pathway paeh00561
Organism: Paenibacillus sp. FSL H7-0357 (Prokaryotes > Bacteria > Bacilli > Paenibacillus)
Projected from a reference pathway through KEGG orthologs, so not all of it need apply to this organism.
Class: Metabolism > Lipid metabolism

[Acylglycerol degradation (module M00098, partly present)]
1) Triacylglycerol => 1,2-Diacyl-sn-glycerol. Triacylglycerol + H2O <=> 1,2-Diacyl-sn-glycerol + Fatty acid (R02250, EC 3.1.1.3). Catalysed by triacylglycerol lipase: H70357_22395.
2) 1,2-Diacyl-sn-glycerol => 1-Acylglycerol. 1,2-Diacyl-sn-glycerol + H2O <=> 1-Acylglycerol + Fatty acid (R02687, EC 3.1.1.3). Catalysed by triacylglycerol lipase: H70357_22395.
3) 1-Acylglycerol => Glycerol. Reaction R01351. No gene is listed for this step.

[Further reactions]
- 1-Acyl-sn-glycerol 3-phosphate => Phosphatidate. Phosphatidate + CoA <=> 1-Acyl-sn-glycerol 3-phosphate + Acyl-CoA (R02241, EC 2.3.1.51). Catalysed by 1-acyl-sn-glycerol-3-phosphate acyltransferase: H70357_23745.
- Glycerol => sn-Glycerol 3-phosphate. ATP + Glycerol <=> ADP + sn-Glycerol 3-phosphate (R00847, EC 2.7.1.30). Catalysed by glycerol kinase: H70357_26155.
- Acyl phosphate + sn-Glycerol 3-phosphate => 1-Acyl-sn-glycerol 3-phosphate. Acyl phosphate + sn-Glycerol 3-phosphate <=> 1-Acyl-sn-glycerol 3-phosphate + Orthophosphate (R12241, EC 2.3.1.275). Catalysed by acyl phosphate:glycerol-3-phosphate acyltransferase: H70357_12110, H70357_23730.
- 1,2-Diacyl-sn-glycerol => Phosphatidate. ATP + 1,2-Diacyl-sn-glycerol <=> ADP + Phosphatidate (R02240, EC 2.7.1.107). Catalysed by diacylglycerol kinase (ATP): H70357_03480.
- 1,2-Diacyl-sn-glycerol => 3-D-Glucosyl-1,2-diacylglycerol. UDP-glucose + 1,2-Diacyl-sn-glycerol <=> UDP + 3-D-Glucosyl-1,2-diacylglycerol (R02689, EC 2.4.1.315). Catalysed by processive 1,2-diacylglycerol beta-glucosyltransferase: H70357_05655, H70357_07155.
- 3-D-Glucosyl-1,2-diacylglycerol => Diglucosyldiacylglycerol. 3-D-Glucosyl-1,2-diacylglycerol + UDP-glucose <=> Diglucosyldiacylglycerol + UDP (R04377, EC 2.4.1.315). Catalysed by processive 1,2-diacylglycerol beta-glucosyltransferase: H70357_05655, H70357_07155.
- Digalactosyl-diacylglycerol => 1,2-Diacyl-3-beta-D-galactosyl-sn-glycerol. Digalactosyl-diacylglycerol + H2O <=> 1,2-Diacyl-3-beta-D-galactosyl-sn-glycerol + D-Galactose (R04470, EC 3.2.1.22). Catalysed by alpha-galactosidase: H70357_19280; alpha-galactosidase: H70357_04460, H70357_08445, H70357_10880, H70357_14330, H70357_14455, H70357_20925, H70357_29805.
- Glycerol <=> Glycerone. Glycerol + NAD+ <=> Glycerone + NADH + H+ (R01034, EC 1.1.1.6). Catalysed by glycerol dehydrogenase: gldA (H70357_13145), H70357_34650.
- D-Glyceraldehyde <=> D-Glycerate. D-Glyceraldehyde + NAD+ + H2O <=> D-Glycerate + NADH + H+ (R01752, EC 1.2.1.3). Catalysed by aldehyde dehydrogenase (NAD+): H70357_33630.
- D-Glycerate => 2-Phospho-D-glycerate. D-Glycerate + ATP <=> 2-Phospho-D-glycerate + ADP (R08572, EC 2.7.1.165). Catalysed by glycerate 2-kinase: H70357_06395.
- Glycerol <=> D-Glyceraldehyde. Glycerol + NADP+ <=> D-Glyceraldehyde + NADPH + H+ (R01041, EC 1.1.1.2). Catalysed by alcohol dehydrogenase (NADP+): H70357_08010.
- Acyl-[acyl-carrier protein] => Acyl phosphate. Acyl-[acyl-carrier protein] + Orthophosphate <=> Acyl phosphate + Acyl-carrier protein (R12240, EC 2.3.1.274). Catalysed by phosphate acyltransferase: H70357_16305.
